One subsystem of Gordonibacter_pamelaeae_7_10_1_bT_DSM_19378 (opencobra/cobratoolbox), a genome-scale metabolic model of Gordonibacter pamelaeae: 15 reactions and 16 genes.

1. aldehyde dehydrogenase (aminoacetaldehyde, nad[c])
   Aminoacetaldehyde + H2O + NAD+ <-> Glycine + 2 H+ + NADH  (cytosol)
   Genes: 657308.3.peg.358 or 657308.3.peg.461

2. acetaldehyde dehydrogenase (acetylating), EC 1.2.1.10
   acetaldehyde + CoA + NAD+ <-> Acetyl-CoA + H+ + NADH  (cytosol)

3. Acetyl-CoA:carbon-dioxide ligase (ADP-forming)
   Acetyl-CoA + Carboxybiotin-carboxyl-carrier protein -> Holocarboxylase (biotin covalent bound to Lys residue of apoC) + Malonyl-CoA  (cytosol)
   Genes: 657308.3.peg.1739

4. Pyruvate-flavodoxin oxidoreductase (EC 1.2.7.-)
   Acetyl-CoA + CO2 + Reduced ferredoxin <-> CoA + Oxidized ferredoxin + H+ + pyruvate  (cytosol)
   Genes: 657308.3.peg.1684 or (657308.3.peg.619 and 657308.3.peg.620 and 657308.3.peg.621)

5. L-Lactate dehydrogenase, reversible
   2 Ferricytochrome c + (S)-lactate <-> 2 Ferrocytochrome C + 2 H+ + pyruvate  (cytosol)
   Genes: 657308.3.peg.242

6. phosphotransacetylase, EC 2.3.1.8
   Acetyl-CoA + phosphate <-> Acetyl phosphate + CoA  (cytosol)
   Genes: 657308.3.peg.57

7. acetate kinase, EC 2.7.2.1, 2.7.2.15
   acetate + ATP <-> Acetyl phosphate + ADP  (cytosol)
   Genes: 657308.3.peg.58

8. alcohol dehydrogenase (glycerol), EC 1.1.1.21, 1.1.1.72
   D-Glyceraldehyde + H+ + NADH <-> Glycerol + NAD+  (cytosol)
   Genes: 657308.3.peg.357

9. alcohol dehydrogenase (butanol), EC 1.1.1, 1.1.1.-
   butanol + NAD+ <-> Butanal + H+ + NADH  (cytosol)
   Genes: 657308.3.peg.563

10. Dihydroxyacetone phosphotransferase, EC 2.7.1.121
   glycerone + Phosphoenolpyruvate -> Dihydroxyacetone phosphate + pyruvate  (cytosol)
   Genes: 657308.3.peg.2523

11. Lactaldehyde Dehydrogenase, EC 1.2.1.22
   H2O + (S)-lactaldehyde + NAD+ -> 2 H+ + (S)-lactate + NADH  (cytosol)
   Genes: 657308.3.peg.1744

12. L-Lactate dehydrogenase (ubiquinone), EC 1.1.2.3
   (S)-lactate + Ubiquinone-8 -> pyruvate + Ubiquinol-8  (cytosol)
   Genes: 657308.3.peg.242

13. L-Lactate dehydrogenase (menaquinone), EC 1.1.2.3
   (S)-lactate + Menaquinone 8 -> Menaquinol 8 + pyruvate  (cytosol)
   Genes: 657308.3.peg.242

14. Hydroxyacylglutathione Hydrolase, EC 3.1.2.6
   H2O + (R)-S-lactoylglutathionate(1-) -> Reduced glutathione + H+ + (R)-lactate  (cytosol)
   Genes: 657308.3.peg.509

15. Lactoylglutathione Lyase, EC 4.4.1.5
   Reduced glutathione + methylglyoxal -> (R)-S-lactoylglutathionate(1-)  (cytosol)
   Genes: 657308.3.peg.1986

Genes: 657308.3.peg.358, 657308.3.peg.461, 657308.3.peg.1739, 657308.3.peg.58, 657308.3.peg.357, 657308.3.peg.563, 657308.3.peg.2523, 657308.3.peg.509, 657308.3.peg.1744, 657308.3.peg.1986, 657308.3.peg.242, 657308.3.peg.1684, 657308.3.peg.619, 657308.3.peg.620, 657308.3.peg.621, 657308.3.peg.57

Subsystem: Pyruvate metabolism